Reactions with no subsystem in Orientia tsutsugamushi str. Boryong
Subsystem of 357244.4 (emmamglass/PATHGENN), a genome-scale metabolic model of Orientia tsutsugamushi str. Boryong. It holds 26 reactions and 32 genes.
The model names genes by KEGG entries, such as rrd:RradSPS_1358. These are probably homologs, not this organism's own genes.

1. [enzyme]-S-sulfanylcysteine:tRNA-uridine sulfurtransferase(ATP-hydrolysing), EC 2.8.1.4
   ATP + tRNA uridine + C15812 <=> tRNA containing s2U + PPi + AMP + C15811  (cytosol)
   Genes: rrd:RradSPS_1358 or ots:OTBS_2088

2. Cytochrome C Oxidase, EC 1.7.2.1, 1.9.3.1
   O2 + 4 Cytochrome c2+ + 4 H+ <=> 4 Cytochrome c3+ + 2 H2O  (cytosol)
   Genes: ots:OTBS_1800 or ots:OTBS_1495 or ots:OTBS_0283 or bthl:BG87_117 or rhj:HZY79_01585

3. NADH:(quinone-acceptor) oxidoreductase, EC 1.6.5.2
   Vitamin K + NADH + H+ <=> Reduced Vitamin K + NAD  (cytosol)
   Genes: dat:HRM2_16600

4. rxn03282, EC 1.1.1.1
   5beta-Cholestane-3alpha,7alpha,26-triol + NAD <=> 3alpha,7alpha-Dihydroxy-5beta-cholestan-26-al + NADH + H+  (cytosol)
   Genes: rpc:RPC_2107

5. 3'(2'),5'-BISPHOSPHATE-NUCLEOTIDASE-RXN, EC 3.1.3.7
   Adenosine 3-5-bisphosphate + H2O => Phosphate + AMP  (cytosol)
   Genes: dal:Dalk_2742

6. Aconitate Hydratase, Glyoxysome, EC 4.2.1.3
   Citrate <=> Isocitrate  (cytosol)
   Genes: rty:RT0786 or vdi:Vdis_1256 or rbt:NOVO_01260

7. Pled, EC 2.7.7.65
   2 GTP <=> cdiGMP + 2 PPi + 2 H+  (cytosol)
   Genes: mev:Metev_1159 or ots:OTBS_0330

8. Phosphodiesterase (Misleading), EC 3.1.4.52
   H2O + cdiGMP <=> 5'-Phosphoguanylyl(3'->5')guanosine + H+  (cytosol)
   Genes: ksc:CD178_02739

9. ATP:N-acetyl-D-glucosamine 1-phosphotransferase, EC 2.7.1.162
   N-Acetyl-beta-D-glucosamine + ATP <=> 2-acetamido-2-deoxy-1-O-phosphonato-alpha-D-glucopyranose + ADP + H+  (cytosol)
   Genes: btr:BT_0030

10. Monocarboxylic acid amide amidohydrolase, EC 3.5.1.4
   Monocarboxylic acid amide + H2O <=> NH3 + Carboxylic acid  (cytosol)
   Genes: lagg:B0E33_10030

11. Protein N6 Octanoyl Lysine Sulfur Sulfurtransferase
   2 S + S-Adenosyl-L-methionine + Protein N6-(octanoyl)lysine <=> Protein N6-(lipoyl)lysine + L-Methionine + H+ + 5'-Deoxyadenosine  (cytosol)
   Genes: ots:OTBS_0390

12. CTP:tRNA cytidylyltransferase, EC 2.7.7.72
   tRNA with a 3' cytidine + CTP <=> tRNA with a 3' CC + PPi + H+  (cytosol)
   Genes: mes:Meso_2176

13. ATP:tRNA adenylyltransferase, EC 2.7.7.72
   tRNA with a 3' CC + ATP <=> tRNA with a 3' CCA end + PPi + H+  (cytosol)
   Genes: mes:Meso_2176

14. (FeFe)-hydrogenase, EC 1.12.7.2, 1.12.99.-
   2 Reducedferredoxin + 2 H+ <=> 2 Oxidizedferredoxin + H2  (cytosol)
   Genes: thg:TCELL_1277 or cpo:COPRO5265_0933

15. 2-oxoglutarate synthase, EC 1.2.7.3
   CO2 + H+ + Succinyl-CoA + Reducedferredoxin <=> CoA + 2-Oxoglutarate + Oxidizedferredoxin  (cytosol)
   Genes: sted:SPTER_29290

16. O3-Acetyl-L-serine acetate-lyase (adding hydrogen sulfide), EC 2.5.1.47, 2.5.1.49
   H2S2O3 + O-Acetyl-L-serine + trdrd <=> Acetate + Sulfite + H+ + L-Cysteine + trdox  (cytosol)
   Genes: thap:FNC98_15825

17. ATP:adenylylsulfate 3'-phosphotransferase, EC 2.7.1.25
   ATP + Adenylylselenate <=> 3'-Phosphoadenylylselenate + ADP + H+  (cytosol)
   Genes: cad:Curi_c25190 or gfe:Gferi_06085 or tmo:TMO_0687

18. Dihydrolipoamide Dehydrogenase, EC 1.8.1.4
   NAD + Dihydrolipoamide <=> Lipoamide + NADH + H+  (cytosol)
   Genes: ots:OTBS_0019

19. 1.3.1.10-RXN, EC 1.3.1.104, 1.3.1.39
   Acyl-[acyl-carrier protein] + NADP <=> trans-2,3-Dehydroacyl-[acyl-carrier protein] + NADPH + H+  (cytosol)
   Genes: ots:OTBS_0706

20. Plastoquinol:oxidized-plastocyanin oxidoreductase, EC 1.10.9.1
   Plastoquinol-9 + 2 Oxidized plastocyanin <=> Plastoquinone A + 2 Reduced plastocyanin + 2 H+  (cytosol)
   Genes: lfs:HFV01_07590

21. Plastoquinol:oxidized-plastocyanin oxidoreductase, EC 1.10.9.1
   Plastoquinol-1 + 2 Oxidized plastocyanin <=> Plastoquinone-1 + 2 H+ + 2 Reduced plastocyanin  (cytosol)
   Genes: lfs:HFV01_07590

22. 4-(phosphonooxy)threonine:NAD oxidoreductase, EC 1.1.1.262
   NAD + 4-(Phosphonooxy)-threonine => NADH + CO2 + 3-Amino-2-oxopropyl phosphate  (cytosol)
   Genes: rhj:HZY79_12550

23. N-Acetylmuramoyl-Ala amidohydrolase, EC 3.5.1.28
   N-Acetylmuramoyl-Ala + H2O <=> N-Acetyl-D-muramoate + L-Alanine  (cytosol)
   Genes: pnr:AT302_03250

24. Biomass Reaction
   0.4 Protein biosynthesis + 0.15 RNA transcription + 0.05 DNA replication + 0.05 Lipid + 0.2 Cofactor Pool + 20 H2O + 20 ATP => Biomass + 20 ADP + 20 Phosphate  (cytosol)

25. rxn46745_c, EC 1.16.3.3
   4 Mn2+ + 4 H2O + 2 O2 => 4 Manganese(IV) oxide + 8 H+  (cytosol)

26. Lumped reaction for synthesis of pime
   2 H2O + Pyruvate + Oxaloacetate + H+ => Pimelate + 3 O2  (cytosol)

Genes: rrd:RradSPS_1358, ots:OTBS_2088, ots:OTBS_1800, ots:OTBS_1495, ots:OTBS_0283, bthl:BG87_117, rhj:HZY79_01585, dat:HRM2_16600, rpc:RPC_2107, dal:Dalk_2742, rty:RT0786, vdi:Vdis_1256, rbt:NOVO_01260, mev:Metev_1159, ots:OTBS_0330, btr:BT_0030, ksc:CD178_02739, lagg:B0E33_10030, ots:OTBS_0390, mes:Meso_2176, thg:TCELL_1277, cpo:COPRO5265_0933, sted:SPTER_29290, thap:FNC98_15825, cad:Curi_c25190, gfe:Gferi_06085, tmo:TMO_0687, ots:OTBS_0019, ots:OTBS_0706, lfs:HFV01_07590, rhj:HZY79_12550, pnr:AT302_03250